Benzoate degradation - Klebsiella pneumoniae subsp. pneumoniae KPNIH29
KEGG pathway kpv00362
Organism: Klebsiella pneumoniae subsp. pneumoniae KPNIH29 (Prokaryotes > Bacteria > Enterobacteria > Klebsiella)
The steps and any description are KEGG's general ones. This genome's genes are matched to them by orthology.
Only part of this genome's gene assignments is listed here.
Class: Metabolism > Xenobiotics biodegradation and metabolism

Catechol ortho-cleavage, catechol => 3-oxoadipate (module M00568, complete in this genome)
Step 1: Catechol => cis,cis-Muconate. Catechol + Oxygen <=> cis,cis-Muconate (R00817, EC 1.13.11.1). Catalysed by catechol 1,2-dioxygenase: KPNIH29_14260.
Step 2: cis,cis-Muconate <=> (S)-5-Oxo-2,5-dihydrofuran-2-acetate (R06989, EC 5.5.1.1). Catalysed by muconate cycloisomerase: KPNIH29_14270.
Step 3: (S)-5-Oxo-2,5-dihydrofuran-2-acetate <=> 2-Oxo-2,3-dihydrofuran-5-acetate (R06990, EC 5.3.3.4). Catalysed by muconolactone D-isomerase: KPNIH29_14265.
Step 4: 2-Oxo-2,3-dihydrofuran-5-acetate => 3-Oxoadipate. 2-Oxo-2,3-dihydrofuran-5-acetate + H2O <=> 3-Oxoadipate (R02991, EC 3.1.1.24). Catalysed by 3-oxoadipate enol-lactonase: KPNIH29_12420.

Further reactions
- Cyclohexane-1-carboxylate => trans-4-Hydroxycyclohexanecarboxylate. Cyclohexane-1-carboxylate + 2 Reduced ferredoxin + Oxygen + 2 H+ <=> trans-4-Hydroxycyclohexanecarboxylate + 2 Oxidized ferredoxin + H2O (R13327, EC 1.14.15.40). Catalysed by 3-phenylpropionate/trans-cinnamate dioxygenase ferredoxin reductase component: KPNIH29_19740, KPNIH29_22320.
- 2-Hydroxy-2,4-pentadienoate => 4-Hydroxy-2-oxopentanoate. 2-Hydroxy-2,4-pentadienoate + H2O <=> 4-Hydroxy-2-oxopentanoate (R02601, EC 4.2.1.80). Catalysed by 2-keto-4-pentenoate hydratase: KPNIH29_15510.
- 4-Hydroxy-2-oxopentanoate => Acetaldehyde + Pyruvate. Acetaldehyde + Pyruvate <=> 4-Hydroxy-2-oxopentanoate (R00750, EC 4.1.3.39). Catalysed by 4-hydroxy 2-oxovalerate aldolase: KPNIH29_15500.
- Acetaldehyde <=> Acetyl-CoA. Acetaldehyde + CoA + NAD+ <=> Acetyl-CoA + NADH + H+ (R00228, EC 1.2.1.10). Catalysed by acetaldehyde dehydrogenase: KPNIH29_15505.
- 2-Hydroxymuconate <=> gamma-Oxalocrotonate (R03966, EC 5.3.2.6). Catalysed by 4-oxalocrotonate tautomerase: KPNIH29_14365.
- 3-Oxoadipate => 3-Oxoadipyl-CoA. Succinyl-CoA + 3-Oxoadipate <=> Succinate + 3-Oxoadipyl-CoA (R02990, EC 2.8.3.6). Catalysed by 3-oxoadipate CoA-transferase, alpha subunit: KPNIH29_12400; 3-oxoadipate CoA-transferase, beta subunit: KPNIH29_12405.
- 3-Oxoadipyl-CoA => Succinyl-CoA + Acetyl-CoA. Succinyl-CoA + Acetyl-CoA <=> CoA + 3-Oxoadipyl-CoA (R00829, EC 2.3.1.16, 2.3.1.174). Catalysed by acetyl-CoA acyltransferase: fadA (KPNIH29_00970), fadI (KPNIH29_18935); 3-oxoadipyl-CoA thiolase: KPNIH29_12410.
- 3,4-Dihydroxybenzoate => 3-Carboxy-cis,cis-muconate. 3,4-Dihydroxybenzoate + Oxygen <=> 3-Carboxy-cis,cis-muconate (R01631, EC 1.13.11.3). Catalysed by protocatechuate 3,4-dioxygenase, alpha subunit: KPNIH29_14665; protocatechuate 3,4-dioxygenase, beta subunit: KPNIH29_14660.
- 3-Carboxy-cis,cis-muconate => 2-Carboxy-2,5-dihydro-5-oxofuran-2-acetate. 2-Carboxy-2,5-dihydro-5-oxofuran-2-acetate <=> 3-Carboxy-cis,cis-muconate (R03307, EC 5.5.1.2). Catalysed by 3-carboxy-cis,cis-muconate cycloisomerase: KPNIH29_12415.
- 2-Carboxy-2,5-dihydro-5-oxofuran-2-acetate <=> 2-Oxo-2,3-dihydrofuran-5-acetate. 2-Carboxy-2,5-dihydro-5-oxofuran-2-acetate <=> 2-Oxo-2,3-dihydrofuran-5-acetate + CO2 (R03470, EC 4.1.1.44). Catalysed by 4-carboxymuconolactone decarboxylase: KPNIH29_00435, KPNIH29_12425, KPNIH29_12985, KPNIH29_22035.
- Parapyruvate => Pyruvate. Parapyruvate <=> 2 Pyruvate (R00008, EC 4.1.3.17). Catalysed by 4-hydroxy-4-methyl-2-oxoglutarate aldolase: KPNIH29_25905.
- 4-Hydroxybenzoate <=> 3,4-Dihydroxybenzoate. 4-Hydroxybenzoate + Oxygen + NADPH + H+ <=> 3,4-Dihydroxybenzoate + NADP+ + H2O (R01298, EC 1.14.13.2). Catalysed by p-hydroxybenzoate 3-monooxygenase: KPNIH29_03635.
- 3-Hydroxypimeloyl-CoA => 3-Oxopimeloyl-CoA. 3-Hydroxypimeloyl-CoA + NAD+ <=> 3-Oxopimeloyl-CoA + NADH + H+ (R05305, EC 1.1.1.35). Catalysed by 3-hydroxyacyl-CoA dehydrogenase / enoyl-CoA hydratase / 3-hydroxybutyryl-CoA epimerase: fadJ (KPNIH29_18930); 3-hydroxyacyl-CoA dehydrogenase / enoyl-CoA hydratase / 3-hydroxybutyryl-CoA epimerase / enoyl-CoA isomerase: fadB (KPNIH29_00975).
- 3-Oxopimeloyl-CoA => Glutaryl-CoA. 3-Oxopimeloyl-CoA + CoA <=> Glutaryl-CoA + Acetyl-CoA (R05586, EC 2.3.1.16). Catalysed by acetyl-CoA acyltransferase: fadA, fadI.
- Crotonoyl-CoA => (S)-3-Hydroxybutanoyl-CoA. (S)-3-Hydroxybutanoyl-CoA <=> Crotonoyl-CoA + H2O (R03026, EC 4.2.1.17). Catalysed by enoyl-CoA hydratase: KPNIH29_11800; 3-hydroxyacyl-CoA dehydrogenase / enoyl-CoA hydratase / 3-hydroxybutyryl-CoA epimerase: fadJ; 3-hydroxyacyl-CoA dehydrogenase / enoyl-CoA hydratase / 3-hydroxybutyryl-CoA epimerase / enoyl-CoA isomerase: fadB.
- (S)-3-Hydroxybutanoyl-CoA => Acetoacetyl-CoA. (S)-3-Hydroxybutanoyl-CoA + NADP+ <=> Acetoacetyl-CoA + NADPH + H+ (R01976, EC 1.1.1.157). Catalysed by 3-hydroxybutyryl-CoA dehydrogenase: KPNIH29_11810, KPNIH29_15195.
- Acetoacetyl-CoA => Acetyl-CoA. 2 Acetyl-CoA <=> CoA + Acetoacetyl-CoA (R00238, EC 2.3.1.16, 2.3.1.9). Catalysed by acetyl-CoA C-acetyltransferase: KPNIH29_13250, KPNIH29_15190, KPNIH29_21785; acetyl-CoA acyltransferase: fadA, fadI.
- (1E)-4-Oxobut-1-ene-1,2,4-tricarboxylate => 4-Carboxy-4-hydroxy-2-oxoadipate. 4-Carboxy-4-hydroxy-2-oxoadipate <=> (1E)-4-Oxobut-1-ene-1,2,4-tricarboxylate + H2O (R04478, EC 4.2.1.83). Catalysed by 4-oxalomesaconate hydratase: KPNIH29_25910.
- 4-Carboxy-4-hydroxy-2-oxoadipate <=> Oxaloacetate + Pyruvate (R00350, EC 4.1.3.17). Catalysed by 4-hydroxy-4-methyl-2-oxoglutarate aldolase: KPNIH29_25905.
- (1E)-4-Oxobut-1-ene-1,2,4-tricarboxylate <=> (1E,3E)-4-Hydroxybuta-1,3-diene-1,2,4-tricarboxylate (R07839, EC 5.3.2.8). Catalysed by 4-oxalomesaconate tautomerase: KPNIH29_25900.
- Benzoate => (1R,6S)-1,6-Dihydroxycyclohexa-2,4-diene-1-carboxylate. Benzoate + NADH + H+ + Oxygen <=> (1R,6S)-1,6-Dihydroxycyclohexa-2,4-diene-1-carboxylate + NAD+ (R05621, EC 1.14.12.10). Catalysed by benzoate/toluate 1,2-dioxygenase subunit alpha: KPNIH29_14255; benzoate/toluate 1,2-dioxygenase subunit beta: KPNIH29_14250; benzoate/toluate 1,2-dioxygenase reductase component: KPNIH29_14245.
- (1R,6S)-1,6-Dihydroxycyclohexa-2,4-diene-1-carboxylate => Catechol. (1R,6S)-1,6-Dihydroxycyclohexa-2,4-diene-1-carboxylate + NAD+ <=> Catechol + NADH + CO2 + H+ (R00813, EC 1.3.1.25). Catalysed by dihydroxycyclohexadiene carboxylate dehydrogenase: benD (KPNIH29_14240).
- Benzoate => (1R,6S)-1,6-Dihydroxycyclohexa-2,4-diene-1-carboxylate. Benzoate + NADPH + H+ + Oxygen <=> (1R,6S)-1,6-Dihydroxycyclohexa-2,4-diene-1-carboxylate + NADP+ (R05622, EC 1.14.12.10). Catalysed by benzoate/toluate 1,2-dioxygenase subunit alpha: KPNIH29_14255; benzoate/toluate 1,2-dioxygenase subunit beta: KPNIH29_14250; benzoate/toluate 1,2-dioxygenase reductase component: KPNIH29_14245.
- 2,6-Dihydroxybenzoate => Resorcinol. 2,6-Dihydroxybenzoate <=> Resorcinol + CO2 (R11353, EC 4.1.1.103). Catalysed by gamma-resorcylate decarboxylase: KPNIH29_00645.

Modules complete in this genome
- Benzoate degradation, benzoate => catechol / methylbenzoate => methylcatechol (M00551)
- Catechol ortho-cleavage, catechol => 3-oxoadipate (M00568)
